Pantothenate and CoA biosynthesis in an organism or community that the file does not name
Subsystem of P. vulgatus H1 (complicatedZ/CGP), a genome-scale metabolic model of an organism or community that the file does not name. It holds 11 reactions and 8 genes.
The model file names no subsystems; reactions are grouped by the subsystem or pathway that their identifiers have in BiGG, VMH, KEGG or MetaCyc, so a group may be only a fragment of its pathway.

1. 2,3-Dihydroxy-3-methylbutanoate hydro-lyase (rxn00898_c0), EC 4.2.1.9
   2,3-Dihydroxy-isovalerate => H2O + 3-Methyl-2-oxobutanoate  (cytosol)
   Genes: LICJLMOO_01696

2. 5,10-Methylenetetrahydrofolate:3-methyl-2-oxobutanoate hydroxymethyltransferase (rxn00912_c0), EC 2.1.2.11
   H2O + 3-Methyl-2-oxobutanoate + 5-10-Methylenetetrahydrofolate <=> Tetrahydrofolate + 2-Dehydropantoate  (cytosol)
   Genes: LICJLMOO_01771

3. (R)-Pantoate:NADP+ 2-oxidoreductase (rxn01790_c0), EC 1.1.1.169
   NADP + Pantoate <=> NADPH + H+ + 2-Dehydropantoate  (cytosol)
   Genes: LICJLMOO_02081

4. ATP:pantothenate 4'-phosphotransferase (rxn12510_c0), EC 2.7.1.33
   ATP + PAN => ADP + H+ + 4-phosphopantothenate  (cytosol)
   Genes: LICJLMOO_03846 or LICJLMOO_01707

5. (R)-4'-Phosphopantothenate:L-cysteine ligase (rxn09177_c0), EC 6.3.2.5
   CTP + L-Cysteine + 4-phosphopantothenate => PPi + CMP + 2 H+ + (R)-4'-Phosphopantothenoyl-L-cysteine  (cytosol)
   Genes: LICJLMOO_01850

6. N-[(R)-4'-Phosphopantothenoyl]-L-cysteine carboxy-lyase (rxn02341_c0), EC 4.1.1.36
   H+ + (R)-4'-Phosphopantothenoyl-L-cysteine => CO2 + Phosphopantetheine  (cytosol)
   Genes: LICJLMOO_01850

7. ATP:pantetheine-4'-phosphate adenylyltransferase (rxn02175_c0), EC 2.7.7.3
   ATP + Phosphopantetheine => PPi + Dephospho-CoA  (cytosol)
   Genes: LICJLMOO_02110

8. ATP:dephospho-CoA 3'-phosphotransferase (rxn00100_c0), EC 2.7.1.24
   ATP + Dephospho-CoA => ADP + CoA + H+  (cytosol)
   Genes: LICJLMOO_03043

9. (R)-4'-Phosphopantothenate:L-cysteine ligase (rxn12512_c0), EC 6.3.2.5, 6.3.2.51
   ATP + L-Cysteine + 4-phosphopantothenate => PPi + AMP + 2 H+ + (R)-4'-Phosphopantothenoyl-L-cysteine  (cytosol)
   Genes: LICJLMOO_01850

10. ATP:pantothenate 4'-phosphotransferase (rxn03047_c0), EC 2.7.1.33
   ATP + N-Pantothenoylcysteine => ADP + H+ + (R)-4'-Phosphopantothenoyl-L-cysteine  (cytosol)
   Genes: LICJLMOO_01707

11. ATP:pantothenate 4'-phosphotransferase (rxn02128_c0), EC 2.7.1.33, 2.7.1.34
   ATP + Pantetheine => ADP + H+ + Phosphopantetheine  (cytosol)
   Genes: LICJLMOO_03846 or LICJLMOO_01707

Genes: LICJLMOO_01850, LICJLMOO_01696, LICJLMOO_03043, LICJLMOO_02110, LICJLMOO_03846, LICJLMOO_01707, LICJLMOO_02081, LICJLMOO_01771